One subsystem of (bigg2-clos)-(iHN637).seqplus (SystemsBioinformatics/metadraft), a genome-scale metabolic model of an organism or community that the file does not name: 7 reactions and 6 genes.

- 2-C-methyl-D-erythritol 2,4-cyclodiphosphate + NADH → H2O + NAD+ + 1-hydroxy-2-methyl-2-(E)-butenyl 4-diphosphate in the cytosol. 2C-methyl-D-erythritol 2,4 cyclodiphosphate dehydratase, encoded by CLJU_RS06430.
- 1-hydroxy-2-methyl-2-(E)-butenyl 4-diphosphate + H+ + NADH → H2O + NAD+ + Dimethylallyl diphosphate in the cytosol. 1-hydroxy-2-methyl-2-(E)-butenyl 4-diphosphate reductase (dmpp) (EC 1.17.1.2), encoded by CLJU_RS10465.
- Isopentenyl diphosphate + Dimethylallyl diphosphate → Diphosphate + Geranyl diphosphate in the cytosol. Dimethylallyltranstransferase (EC 2.5.1.1), encoded by CLJU_RS05465.
- 1-hydroxy-2-methyl-2-(E)-butenyl 4-diphosphate + H+ + NADH → Isopentenyl diphosphate + H2O + NAD+ in the cytosol. 1-hydroxy-2-methyl-2-(E)-butenyl 4-diphosphate reductase (ipdp) (EC 1.17.1.2), encoded by CLJU_RS10465.
- Farnesyl diphosphate + 5 Isopentenyl diphosphate → 5 Diphosphate + All-trans-Octaprenyl diphosphate in the cytosol. Octaprenyl pyrophosphate synthase (EC 2.5.1.90), encoded by CLJU_RS19850.
- All-trans-Octaprenyl diphosphate + H+ + 1,4-Dihydroxy-2-naphthoate → Diphosphate + 2-Demethylmenaquinol 8 + CO2 in the cytosol. 1,4-dihydroxy-2-naphthoate octaprenyltransferase (EC 2.5.1.74), encoded by CLJU_RS19835.
- 2-Demethylmenaquinol 8 + S-Adenosyl-L-methionine → Menaquinol 8 + H+ + S-Adenosyl-L-homocysteine in the cytosol. S-adenosylmethione:2-demthylmenaquinole methyltransferase (menaquinone 8) (EC 2.1.1.163), encoded by CLJU_RS19845.

Subsystem: Ubiquinone and other terpenoid-quinone biosynthesis